Degradation of aromatic compounds - Streptomyces castrisilvae
KEGG pathway scat01220
Organism: Streptomyces castrisilvae (Prokaryotes > Bacteria > Actinomycetota > Streptomyces)
Genes are placed on KEGG's reference pathway by orthology. The organism may not use every step.
Only part of this genome's gene assignments is listed here.
Class: Pathway map

Reactions
gamma-Oxalocrotonate => 2-Hydroxy-2,4-pentadienoate. gamma-Oxalocrotonate <=> 2-Hydroxy-2,4-pentadienoate + CO2 (R02602, EC 4.1.1.77). Catalysed by 2-oxo-3-hexenedioate decarboxylase: P8A18_30920.
4-Hydroxy-2-oxopentanoate => Pyruvate + Acetaldehyde. Acetaldehyde + Pyruvate <=> 4-Hydroxy-2-oxopentanoate (R00750, EC 4.1.3.39). Catalysed by 4-hydroxy 2-oxovalerate aldolase: dmpG (P8A18_03505), dmpG (P8A18_30305).
2-Oxo-5-methyl-cis-muconate => 2-Hydroxy-cis-hex-2,4-dienoate. 2-Oxo-5-methyl-cis-muconate <=> 2-Hydroxy-cis-hex-2,4-dienoate + CO2 (R05374, EC 4.1.1.77). Catalysed by 2-oxo-3-hexenedioate decarboxylase: P8A18_30920.
trans-Cinnamate => cis-3-(3-Carboxyethenyl)-3,5-cyclohexadiene-1,2-diol. trans-Cinnamate + Oxygen + NADH + H+ <=> cis-3-(3-Carboxyethenyl)-3,5-cyclohexadiene-1,2-diol + NAD+ (R06783, EC 1.14.12.19). Catalysed by 3-phenylpropionate/trans-cinnamate dioxygenase ferredoxin reductase component: P8A18_09545; 3-phenylpropionate/trans-cinnamate dioxygenase ferredoxin component: P8A18_06695.
4-Methylbenzyl alcohol => p-Tolualdehyde. 4-Methylbenzyl alcohol + NAD+ <=> p-Tolualdehyde + NADH + H+ (R05282, EC 1.1.1.90). Catalysed by aryl-alcohol dehydrogenase: P8A18_31045.
2-Methylbenzyl alcohol => 2-Methylbenzaldehyde. 2-Methylbenzyl alcohol + NAD+ <=> 2-Methylbenzaldehyde + NADH + H+ (R05348, EC 1.1.1.90). Catalysed by aryl-alcohol dehydrogenase: P8A18_31045.
3-Methylbenzyl alcohol => 3-Methylbenzaldehyde. 3-Methylbenzyl alcohol + NAD+ <=> 3-Methylbenzaldehyde + NADH + H+ (R05347, EC 1.1.1.90). Catalysed by aryl-alcohol dehydrogenase: P8A18_31045.
Benzyl alcohol => Benzaldehyde. Benzyl alcohol + NAD+ <=> Benzaldehyde + NADH + H+ (R01763, EC 1.1.1.90). Catalysed by aryl-alcohol dehydrogenase: P8A18_31045.
Phenylpropanoate => cis-3-(Carboxy-ethyl)-3,5-cyclo-hexadiene-1,2-diol. Phenylpropanoate + Oxygen + NADH + H+ <=> cis-3-(Carboxy-ethyl)-3,5-cyclo-hexadiene-1,2-diol + NAD+ (R06782, EC 1.14.12.19). Catalysed by 3-phenylpropionate/trans-cinnamate dioxygenase ferredoxin reductase component: P8A18_09545; 3-phenylpropionate/trans-cinnamate dioxygenase ferredoxin component: P8A18_06695.
1-Hydroxymethylnaphthalene => 1-Naphthaldehyde. 1-Hydroxymethylnaphthalene + NAD+ <=> 1-Naphthaldehyde + NADH + H+ (R06917, EC 1.1.1.1). Catalysed by alcohol dehydrogenase, propanol-preferring: P8A18_01275.
(2-Naphthyl)methanol => 2-Naphthaldehyde. (2-Naphthyl)methanol + NAD+ <=> 2-Naphthaldehyde + NADH + H+ (R06927, EC 1.1.1.1). Catalysed by alcohol dehydrogenase, propanol-preferring: P8A18_01275.
